Pentose phosphate pathway in Acetanaerobacterium elongatum CGMCC 1 5012
Subsystem of EMBL GEMs Acetanaerobacterium elongatum CGMCC 1 5012, a genome-scale metabolic model of Acetanaerobacterium elongatum CGMCC 1 5012. It holds 9 reactions and 13 genes.
The model file names no subsystems; reactions are grouped by the subsystem or pathway that their identifiers have in BiGG, VMH, KEGG or MetaCyc, so a group may be only a fragment of its pathway.

- 2-Dehydro-3-deoxy-D-gluconate 6-phosphate => Glyceraldehyde 3-phosphate + Pyruvate in the cytosol. 2-dehydro-3-deoxy-phosphogluconate aldolase (EC 4.1.2.55), encoded by WP_092640985.1.
- Glyceraldehyde 3-phosphate + Sedoheptulose 7-phosphate <=> D-Erythrose 4-phosphate + D-Fructose 6-phosphate in the cytosol. Transaldolase (EC 2.2.1.2), encoded by WP_092641300.1 or WP_092642235.1 or WP_092642238.1.
- Sedoheptulose 1,7-bisphosphate <=> Dihydroxyacetone phosphate + D-Erythrose 4-phosphate in the cytosol. Sedoheptulose 1,7-bisphosphate D-glyceraldehyde-3-phosphate-lyase (EC 4.1.2.13), no gene assigned.
- D-Erythrose 4-phosphate + D-Xylulose 5-phosphate <=> D-Fructose 6-phosphate + Glyceraldehyde 3-phosphate in the cytosol. Transketolase (EC 2.2.1.1), encoded by (WP_092638610.1 and WP_092638611.1) or (WP_092638610.1 and WP_092641875.1).
- Alpha-D-Ribose 5-phosphate + D-Xylulose 5-phosphate <=> Glyceraldehyde 3-phosphate + Sedoheptulose 7-phosphate in the cytosol. Transketolase (EC 2.2.1.1), encoded by (WP_092638610.1 and WP_092638611.1) or (WP_092638610.1 and WP_092641875.1).
- ATP + Sedoheptulose 7-phosphate => ADP + H+ + Sedoheptulose 1,7-bisphosphate in the cytosol. Phosphofructokinase (s7p) (EC 2.7.1.11), encoded by WP_092640151.1 or WP_092640231.1.
- D-Glucose 6-phosphate <=> Beta D glucose 6 phosphate in the cytosol. Glucose 6 phosphate isomerase (EC 5.3.1.9), encoded by WP_092638564.1.
- Alpha-D-Ribose 5-phosphate <=> D-Ribulose 5-phosphate in the cytosol. Ribose-5-phosphate isomerase (EC 5.3.1.6), encoded by WP_092642241.1 or WP_092643642.1.
- D-Ribulose 5-phosphate <=> D-Xylulose 5-phosphate in the cytosol. Ribulose 5-phosphate 3-epimerase (EC 5.1.3.1), encoded by WP_092638999.1.